One subsystem of KBase model GCF_000242595.2, a genome-scale metabolic model of Spirochaeta africana DSM 8902: 34 reactions and 32 genes.
The model file names no subsystems; reactions are grouped by the subsystem or pathway that their identifiers have in BiGG, VMH, KEGG or MetaCyc, so a group may be only a fragment of its pathway.

reaction | equation | compartment | EC | gene rule | PMID
D-xylose transport via ABC system | H2O [cytosol] + ATP [cytosol] + Xylose [extracellular space] => ADP [cytosol] + Phosphate [cytosol] + H+ [cytosol] + Xylose [cytosol] | several | - | SPIAF_RS01370 and SPIAF_RS01375 | -
D-glucosamine transport via PEP:Pyr PTS | Phosphoenolpyruvate [cytosol] + GLUM [extracellular space] <=> Pyruvate [cytosol] + D-Glucosamine phosphate [cytosol] | several | - | SPIAF_RS07260 and SPIAF_RS03435 and SPIAF_RS09765 and SPIAF_RS02625 | -
D-fructose transport via PEP:Pyr PTS | Phosphoenolpyruvate [cytosol] + D-Fructose [extracellular space] <=> Pyruvate [cytosol] + D-fructose-1-phosphate [cytosol] | several | - | SPIAF_RS03445 and SPIAF_RS09765 and SPIAF_RS02625 and SPIAF_RS11540 and SPIAF_RS07260 and SPIAF_RS03435 | -
mannitol transport via PEP:Pyr PTS | Phosphoenolpyruvate [cytosol] + D-Mannitol [extracellular space] <=> Pyruvate [cytosol] + D-mannitol-1-phosphate [cytosol] | several | - | SPIAF_RS07260 and SPIAF_RS03435 and SPIAF_RS02625 and SPIAF_RS09765 | -
maltose transport via PEP:Pyr PTS | Phosphoenolpyruvate [cytosol] + Maltose [extracellular space] <=> Pyruvate [cytosol] + maltose-6-phosphate [cytosol] | several | - | SPIAF_RS07260 and SPIAF_RS03435 and SPIAF_RS09765 and SPIAF_RS02625 | -
sucrose transport via PEP:Pyr PTS | Phosphoenolpyruvate [cytosol] + Sucrose [extracellular space] <=> Pyruvate [cytosol] + 6-Phosphosucrose [cytosol] | several | - | SPIAF_RS07260 and SPIAF_RS03435 and SPIAF_RS09765 and SPIAF_RS02625 | -
Galactitol transport via PEP:Pyr PTS | Phosphoenolpyruvate [cytosol] + Dulcose [extracellular space] <=> Pyruvate [cytosol] + Galactitol 1-phosphate [cytosol] | several | - | SPIAF_RS07260 and SPIAF_RS03435 and SPIAF_RS02625 and SPIAF_RS09765 | -
N-Acetyl-D-glucosamine transport via PEP:Pyr PTS | Phosphoenolpyruvate [cytosol] + N-Acetyl-D-glucosamine [extracellular space] <=> Pyruvate [cytosol] + N-Acetyl-D-glucosamine 6-phosphate [cytosol] | several | - | SPIAF_RS07260 and SPIAF_RS02625 and SPIAF_RS03435 and SPIAF_RS09765 | -
arbutin transport via PEP:Pyr PTS | Phosphoenolpyruvate [cytosol] + Ursin [extracellular space] <=> Pyruvate [cytosol] + Arbutin-6P [cytosol] | several | - | SPIAF_RS07260 and SPIAF_RS02625 and SPIAF_RS03435 and SPIAF_RS09765 | -
D-sorbitol transport via PEP:Pyr PTS | Phosphoenolpyruvate [cytosol] + Sorbitol [extracellular space] <=> Pyruvate [cytosol] + Sorbitol 6-phosphate [cytosol] | several | - | SPIAF_RS07260 and SPIAF_RS03435 and SPIAF_RS02625 and SPIAF_RS09765 | -
D-mannose transport via PEP:Pyr PTS | Phosphoenolpyruvate [cytosol] + D-Mannose [extracellular space] <=> Pyruvate [cytosol] + D-mannose-6-phosphate [cytosol] | several | - | SPIAF_RS07260 and SPIAF_RS03435 and SPIAF_RS02625 and SPIAF_RS09765 | -
D-glucose transport via PEP:Pyr PTS | D-Glucose [extracellular space] + Phosphoenolpyruvate [cytosol] <=> Pyruvate [cytosol] + D-glucose-6-phosphate [cytosol] | several | - | SPIAF_RS07260 and SPIAF_RS03435 and SPIAF_RS02625 and SPIAF_RS09765 | -
trehalose transport via PEP:Pyr PTS | Phosphoenolpyruvate [cytosol] + TRHL [extracellular space] <=> Pyruvate [cytosol] + Trehalose 6-phosphate [cytosol] | several | - | SPIAF_RS07260 and SPIAF_RS03435 and SPIAF_RS09765 and SPIAF_RS02625 | -
Na+/glutamate symport | L-Glutamate [extracellular space] + Na+ [extracellular space] <=> L-Glutamate [cytosol] + Na+ [cytosol] | several | - | SPIAF_RS10695 | -
arginine/ornithine antiporter | L-Arginine [extracellular space] + Ornithine [cytosol] <=> L-Arginine [cytosol] + Ornithine [extracellular space] | several | - | SPIAF_RS02590 | -
ethanesulfonate transport via ABC system | H2O [cytosol] + ATP [cytosol] + ethanesulfonate [extracellular space] => ADP [cytosol] + Phosphate [cytosol] + H+ [cytosol] + ethanesulfonate [cytosol] | several | - | SPIAF_RS15115 and SPIAF_RS09135 | -
ATP phosphohydrolase (taurine-importing) | H2O [cytosol] + ATP [cytosol] + Taurine [extracellular space] => ADP [cytosol] + Phosphate [cytosol] + H+ [cytosol] + Taurine [cytosol] | several | 3.6.3.36, 3.A.1.17.- | (SPIAF_RS15115 and SPIAF_RS09135) or SPIAF_RS11905 | -
spermidine transport via ABC system | H2O [cytosol] + ATP [cytosol] + Spermidine [extracellular space] => ADP [cytosol] + Phosphate [cytosol] + H+ [cytosol] + Spermidine [cytosol] | several | 3.6.3.31 | SPIAF_RS12935 | -
putrescine transport via ABC system | H2O [cytosol] + ATP [cytosol] + Putrescine [extracellular space] => ADP [cytosol] + Phosphate [cytosol] + H+ [cytosol] + Putrescine [cytosol] | several | 3.6.3.31 | SPIAF_RS12935 | -
L-arabinose transport via ABC system | H2O [cytosol] + ATP [cytosol] + L-Arabinose [extracellular space] => ADP [cytosol] + Phosphate [cytosol] + H+ [cytosol] + L-Arabinose [cytosol] | several | - | SPIAF_RS11150 or SPIAF_RS12195 or SPIAF_RS01380 | -
ATP phosphohydrolase (disaccharide-importing) | H2O [cytosol] + ATP [cytosol] + Amylotriose [extracellular space] => ADP [cytosol] + Phosphate [cytosol] + H+ [cytosol] + Amylotriose [cytosol] | several | 3.6.3.18 | SPIAF_RS05705 and SPIAF_RS11145 and SPIAF_RS12740 and SPIAF_RS12745 and SPIAF_RS05715 and SPIAF_RS06595 | -
Maltose-ABC transport | H2O [cytosol] + ATP [cytosol] + Maltose [extracellular space] => ADP [cytosol] + Phosphate [cytosol] + H+ [cytosol] + Maltose [cytosol] | several | 3.6.3.18, 3.6.3.19, 3.A.1.1.- | SPIAF_RS11150 or SPIAF_RS12195 or (SPIAF_RS05705 and SPIAF_RS11145 and SPIAF_RS12740 and SPIAF_RS12745 and SPIAF_RS05715 and SPIAF_RS06595) | -
Isethionate transport via ABC system | H2O [cytosol] + ATP [cytosol] + Isethionate [extracellular space] => ADP [cytosol] + Phosphate [cytosol] + H+ [cytosol] + Isethionate [cytosol] | several | - | SPIAF_RS15115 and SPIAF_RS09135 | -
butanesulfonate transport via ABC system | H2O [cytosol] + ATP [cytosol] + butanesulfonate [extracellular space] => ADP [cytosol] + Phosphate [cytosol] + H+ [cytosol] + butanesulfonate [cytosol] | several | - | SPIAF_RS15115 and SPIAF_RS09135 | -
Glycine betaine transport via ABC system | H2O [cytosol] + ATP [cytosol] + BET [extracellular space] => ADP [cytosol] + Phosphate [cytosol] + H+ [cytosol] + BET [cytosol] | several | 3.A.1.12.- | (SPIAF_RS05795 and SPIAF_RS05790) or (SPIAF_RS05785 and SPIAF_RS05445) | -
nonpolar-amino-acid-transporting ATPase | H2O [cytosol] + ATP [cytosol] + L-Proline [extracellular space] => ADP [cytosol] + Phosphate [cytosol] + H+ [cytosol] + L-Proline [cytosol] | several | 3.6.3.22 | SPIAF_RS05785 and SPIAF_RS05445 | -
monosaccharide-transporting ATPase | H2O [cytosol] + ATP [cytosol] + D-Ribose [extracellular space] => ADP [cytosol] + Phosphate [cytosol] + H+ [cytosol] + D-Ribose [cytosol] | several | 3.6.3.17 | SPIAF_RS02095 and SPIAF_RS01385 | -
Crotono-betaine ABC transport | H2O [cytosol] + ATP [cytosol] + crotonobetaine [extracellular space] => ADP [cytosol] + Phosphate [cytosol] + H+ [cytosol] + crotonobetaine [cytosol] | several | - | SPIAF_RS05795 and SPIAF_RS05790 | -
sulfoacetate transport via ABC system | H2O [cytosol] + ATP [cytosol] + Sulfoacetate [extracellular space] => ADP [cytosol] + Phosphate [cytosol] + H+ [cytosol] + Sulfoacetate [cytosol] | several | - | SPIAF_RS15115 and SPIAF_RS09135 | -
maltohexaose transport via ABC system | H2O [cytosol] + ATP [cytosol] + Maltohexaose [extracellular space] => ADP [cytosol] + Phosphate [cytosol] + H+ [cytosol] + Maltohexaose [cytosol] | several | - | SPIAF_RS12745 or (SPIAF_RS05715 and SPIAF_RS12740 and SPIAF_RS11145) or (SPIAF_RS05705 and SPIAF_RS06595) | -
methanesulfonate transport via ABC system | H2O [cytosol] + ATP [cytosol] + methanesulfonate [extracellular space] => ADP [cytosol] + Phosphate [cytosol] + H+ [cytosol] + methanesulfonate [cytosol] | several | - | SPIAF_RS15115 and SPIAF_RS09135 | -
ATP phosphohydrolase (polar-amino-acid-importing) | H2O [cytosol] + ATP [cytosol] + L-Glutamine [extracellular space] => ADP [cytosol] + Phosphate [cytosol] + L-Glutamine [cytosol] + H+ [cytosol] | several | 3.6.3.21, 7.4.2.1 | SPIAF_RS03600 and SPIAF_RS03595 | -
thiamine transport via ABC system | H2O [cytosol] + ATP [cytosol] + Thiamin [extracellular space] => ADP [cytosol] + Phosphate [cytosol] + H+ [cytosol] + Thiamin [cytosol] | several | 7.6.2.p | SPIAF_RS12945 | -
D-Glucose-ABC transport | H2O [cytosol] + ATP [cytosol] + D-Glucose [extracellular space] => ADP [cytosol] + Phosphate [cytosol] + D-Glucose [cytosol] + H+ [cytosol] | several | 7.5.2.- | SPIAF_RS11150 or SPIAF_RS12195 | -

Genes: SPIAF_RS01370, SPIAF_RS01375, SPIAF_RS07260, SPIAF_RS03435, SPIAF_RS09765, SPIAF_RS02625, SPIAF_RS03445, SPIAF_RS11540, SPIAF_RS10695, SPIAF_RS02590, SPIAF_RS15115, SPIAF_RS09135, SPIAF_RS11905, SPIAF_RS12935, SPIAF_RS11150, SPIAF_RS12195, SPIAF_RS01380, SPIAF_RS05705, SPIAF_RS11145, SPIAF_RS12740, SPIAF_RS12745, SPIAF_RS05715, SPIAF_RS06595, SPIAF_RS05795, SPIAF_RS05790, SPIAF_RS05785, SPIAF_RS05445, SPIAF_RS02095, SPIAF_RS01385, SPIAF_RS03600, SPIAF_RS03595, SPIAF_RS12945

Subsystem: Transport, Inner Membrane